blankName (saracardoso/Metabolic_Models): Fatty acid oxidation (part 1 of 3)
Organism: Homo sapiens
455 reactions and 65 genes.

1. Transport into the Mitochondria (Carnitine) (MAR00064)
   ocosatetraenoylcarnitine [cytosol] <=> ocosatetraenoylcarnitine [mitochondria]
   Genes: SLC25A20
   MetaNetX MNXR95487

2. Aldehyde Dehydrogenase (Pristanal, NAD) (MAR00067)
   H2O + NAD+ + 2(S)-pristanal => 2 H+ + NADH + pristanic acid  (cytosol)
   Genes: ALDH3A2
   Evidence: PMID 11591435, 8528251
   MetaNetX MNXR95747

3. Fatty-Acid- Coenzyme A Ligase (MAR00739), EC 6.2.1.3
   ATP + CoA + pristanic acid => AMP + PPi + Pristanoyl Coenzyme A  (cytosol)
   Genes: SLC27A2
   Evidence: PMID 11591435
   MetaNetX MNXR99180

4. Transport into the Mitochondria (Carnitine) (MAR00076)
   eicosanoylcarnitine [cytosol] <=> eicosanoylcarnitine [mitochondria]
   Genes: SLC25A20
   MetaNetX MNXR95916

5. C160 Transport into the Mitochondria (MAR00102)
   L-palmitoylcarnitine [cytosol] => L-palmitoylcarnitine [mitochondria]
   Genes: SLC25A20
   Evidence: PMID 14598172
   MetaNetX MNXR96385 Closed in the default model.

6. C161 Transport into the Mitochondria (MAR00106), EC 2.3.1.21
   palmitoleoyl-carnitine [cytosol] => palmitoleoyl-carnitine [mitochondria]
   Genes: SLC25A20
   MetaNetX MNXR96390 Closed in the default model.

7. C180 Transport into the Mitochondria (MAR00107)
   stearoylcarnitine [cytosol] => stearoylcarnitine [mitochondria]
   Genes: SLC25A20
   Evidence: PMID 14598172
   MetaNetX MNXR96394 Closed in the default model.

8. Arachidonic Acid Transport into the Mitochondria (MAR00111)
   arachidonyl-carnitine [cytosol] => arachidonyl-carnitine [mitochondria]
   Genes: SLC25A20
   Evidence: PMID 14598172
   MetaNetX MNXR96401 Closed in the default model.

9. C226 Transport into the Mitochondria (MAR00112)
   docosahexaenoylcarnitine [cytosol] <=> docosahexaenoylcarnitine [mitochondria]
   Evidence: PMID 14598172
   MetaNetX MNXR96404

10. Transport into the Mitochondria (Carnitine) (MAR00128)
   (7Z,10Z,13Z,16Z,19Z)-docosapentaenoylcarnitine [cytosol] => (7Z,10Z,13Z,16Z,19Z)-docosapentaenoylcarnitine [mitochondria]
   Genes: SLC25A20
   MetaNetX MNXR96772 Closed in the default model.

11. Transport into the Mitochondria (Carnitine) (MAR00143), EC 3.5.4.12
   (4Z,7Z,10Z,13Z,16Z)-docosapentaenoylcarnitine [cytosol] <=> (4Z,7Z,10Z,13Z,16Z)-docosapentaenoylcarnitine [mitochondria]
   Genes: SLC25A20
   MetaNetX MNXR97197

12. Transport into the Mitochondria (Carnitine) (MAR00252)
   eicosatrienoylcarnitine [cytosol] <=> eicosatrienoylcarnitine [mitochondria]
   Genes: SLC25A20
   MetaNetX MNXR97503

13. Transport of 2, 6 Dimethylheptanoyl Carnitine, Mitochondrial (MAR00286), EC 2.5.1.1
   2,6-dimethylheptanoyl-carnitine [cytosol] => 2,6-dimethylheptanoyl-carnitine [mitochondria]
   MetaNetX MNXR97522 Closed in the default model.

14. 4, 8 Dimethylnonanoyl Carnitine Transport, Mitochondrial (MAR00315), EC 2.3.1.21
   4,8-dimethylnonanoylcarnitine [cytosol] => 4,8-dimethylnonanoylcarnitine [mitochondria]
   Evidence: PMID 9299016, 9819701
   MetaNetX MNXR96433 Closed in the default model.

15. Transport of 8Z,11Z,14Z,17Z-Eicosatetraenoylcarnitine, Mitochondrial (MAR00451)
   (8Z,11Z,14Z,17Z)-eicosatetraenoylcarnitine [cytosol] <=> (8Z,11Z,14Z,17Z)-eicosatetraenoylcarnitine [mitochondria]
   Genes: SLC25A20
   MetaNetX MNXR97911

16. Fatty-Acid- Coenzyme A Ligase (MAR00737), EC 6.2.1.3
   ATP + CoA + elaidate <=> (2E)-octadecenoyl-CoA + AMP + PPi  (cytosol)
   Genes: ACSL1
   Evidence: PMID 15292367
   MetaNetX MNXR99171

17. Carnitine O-Palmitoyltransferase (MAR00452), EC 2.3.1.21
   (2E)-octadecenoyl-CoA + L-carnitine => (9E)-octadecenoylcarnitine + CoA  (cytosol)
   Genes: CPT1A or CPT1C or CPT1B
   MetaNetX MNXR97913 Closed in the default model.

18. Transport of (9E)-Octadecenoylcarnitine, Mitochondrial (MAR00465), EC 2.3.1.21
   (9E)-octadecenoylcarnitine [cytosol] <=> (9E)-octadecenoylcarnitine [mitochondria]
   Genes: SLC25A20
   MetaNetX MNXR97914

19. Carnitine Transferase (MAR00455), EC 2.6.1.1
   (9E)-octadecenoylcarnitine + CoA <=> (2E)-octadecenoyl-CoA + L-carnitine  (mitochondria)
   Genes: CPT2
   MetaNetX MNXR97913

20. Beta Oxidation Fatty Acid (MAR00778), EC 4.2.1.74
   (2E)-octadecenoyl-CoA + 5 CoA + 4 FAD + 5 H2O + 5 NAD+ => 5 acetyl-CoA + 4 FADH2 + 5 H+ + 5 NADH + octanoyl-CoA  (mitochondria)
   Genes: ACADM or ACADS
   MetaNetX MNXR99315

21. Acetyl Coenzyme A C-Acyltransferase (MAR03381), EC 2.3.1.16
   CoA + 3-Oxo-Cis-8-Tetradecenoyl Coenzyme A <=> acetyl-CoA + Cis-6-Dodecenoyl Coenzyme A  (mitochondria)
   Genes: HADHA or HADHB or ACAA2
   Evidence: PMID 10407780, 7775433

22. Acyl Coenzyme A Oxidase (MAR03997), EC 1.3.3.6
   O2 + Cis-6-Dodecenoyl Coenzyme A => H2O2 + trans,cis-lauro-2,6-dienoyl-CoA  (mitochondria)
   Genes: ACOX1
   Evidence: PMID 11356164, 7775433

23. Beta Oxidation of Med/Long Chain Fatty Acid (MAR01009), EC 1.3.99.3
   3 CoA + 3 FAD + 3 H2O + 3 NAD+ + octanoyl-CoA => 4 acetyl-CoA + 3 FADH2 + 3 H+ + 3 NADH  (mitochondria)
   Genes: ACADM or ACADS
   Evidence: PMID 2565344, 3035565
   MetaNetX MNXR99373

24. Trans-Oct-2-Enoyl Coenzyme A Reductase (MAR02148), EC 1.3.1.38
   NADP+ + octanoyl-CoA => (2E)-octenoyl-CoA + H+ + NADPH  (mitochondria)
   Genes: PECR or MECR
   Evidence: PMID 12654921
   Rhea 44955, 44952 Closed in the default model.

25. Acyl-CoA Oxidase (MAR02369), EC 1.3.3.6
   octanoyl-CoA + ubiquinone => (2E)-octenoyl-CoA + ubiquinol  (mitochondria)
   Genes: ACOX3 or ACOX1
   Evidence: PMID 17603022, 1774065, 3597357, 6240978, 7876265 Closed in the default model.

26. Fatty Acid Beta Oxidation (C8->C6), Mitochondrial (MAR06329)
   CoA + FAD + H2O + NAD+ + octanoyl-CoA => acetyl-CoA + FADH2 + H+ + hexanoyl-CoA + NADH  (mitochondria)
   Genes: ACADM and ECHS1 and HADH and ACAA2
   Evidence: PMID 20195903, 20490924, 17143551 Closed in the default model.

27. Trans-Hex-2-Enoyl Coenzyme A Reductase (MAR02207), EC 1.3.1.38
   (2E)-hexenoyl-CoA + H+ + NADPH <=> hexanoyl-CoA + NADP+  (mitochondria)
   Genes: PECR or MECR
   Evidence: PMID 12654921
   Rhea 44959, 44956; MetaNetX MNXR95370

28. Acyl-CoA Oxidase (MAR02372), EC 1.3.3.6
   hexanoyl-CoA + ubiquinone => (2E)-hexenoyl-CoA + ubiquinol  (mitochondria)
   Genes: ACOX3 or ACOX1
   Evidence: PMID 17603022, 1774065, 3597357, 6240978, 7876265 Closed in the default model.

29. Fatty Acid Beta Oxidation (C6:1->C4:0), Mitochondrial (MAR06279)
   (2E)-hexenoyl-CoA + CoA + H2O + NAD+ => acetyl-CoA + butyryl-CoA + H+ + NADH  (mitochondria)
   Genes: ECHS1 and HADH and ACAA2
   Evidence: PMID 20195903, 20490924, 17143551 Closed in the default model.

30. Fatty Acid Beta Oxidation (C4->C2), Mitochondrial (MAR05449)
   butyryl-CoA + CoA + FAD + H2O + NAD+ => 2 acetyl-CoA + FADH2 + H+ + NADH  (mitochondria)
   Genes: ACADS and ECHS1 and HADH and ACAA2
   Evidence: PMID 20195903, 20490924, 17143551
   MetaNetX MNXR99368 Closed in the default model.

31. Fatty Acid Beta Oxidation (C6->C4), Mitochondrial (MAR06283)
   CoA + FAD + H2O + hexanoyl-CoA + NAD+ => acetyl-CoA + butyryl-CoA + FADH2 + H+ + NADH  (mitochondria)
   Genes: ACADM and ECHS1 and HADH and ACAA2
   Evidence: PMID 20195903, 20490924, 17143551 Closed in the default model.

32. Acyl-Coenzyme A Hydrolase, Mitochondrial (MAR10374)
   H2O + hexanoyl-CoA => CoA + H+ + Hexanoate (N-C6:0)  (mitochondria) Closed in the default model.

33. C161 Transport into the Mitochondria (MAR00104), EC 2.3.1.21
   CoA + hexadecenoylcarnitine(9) <=> (2E)-hexadecenoyl-CoA + L-carnitine  (mitochondria)
   Genes: CPT2
   MetaNetX MNXR96388

34. Beta Oxidation Fatty Acid (MAR00764), EC 4.2.1.74
   (2E)-hexadecenoyl-CoA + 4 CoA + 3 FAD + 4 H2O + 4 NAD+ => 4 acetyl-CoA + 3 FADH2 + 4 H+ + 4 NADH + octanoyl-CoA  (mitochondria)
   Genes: ACADM or ACADS
   MetaNetX MNXR99301

35. Trans-Hexadec-2-Enoyl Coenzyme A Reductase (MAR02028), EC 1.3.1.38
   NADP+ + palmitoyl-CoA <=> (2E)-hexadecenoyl-CoA + H+ + NADPH  (mitochondria)
   Genes: PECR or MECR
   Evidence: PMID 12654921
   MetaNetX MNXR95375

36. Transport of Octadecenoyl Coenzyme A into Mitochondrial Matrix (MAR00109), EC 2.3.1.21
   CoA + octadecenoylcarnitine(5) <=> L-carnitine + oleoyl-CoA  (mitochondria)
   Genes: CPT2
   Evidence: PMID 1528846, 1988962
   MetaNetX MNXR96396

37. Carnitine Transferase (MAR01489)
   CoA + Alpha-Linolenyl Carnitine <=> L-carnitine + linolenoyl-CoA  (mitochondria)
   Genes: CPT2
   MetaNetX MNXR101108

38. Carnitine Transferase (MAR01736)
   CoA + (9Z,12Z,15Z,18Z,21Z)-tetracosapentaenoylcarnitine <=> L-carnitine + (9Z,12Z,15Z,18Z,21Z)-tetracosapentaenoyl-CoA  (mitochondria)
   Genes: CPT2
   MetaNetX MNXR104785

39. Carnitine Transferase (MAR01757)
   CoA + (6Z,9Z,12Z,15Z,18Z)-tetracosapentaenoylcarnitine <=> L-carnitine + (6Z,9Z,12Z,15Z,18Z)-tetracosapentaenoyl-CoA  (mitochondria)
   Genes: CPT2
   MetaNetX MNXR104789

40. Carnitine Transferase (MAR01773), EC 3.6.1.15
   CoA + (9Z,12Z,15Z,18Z)-tetracosatetraenoylcarnitine <=> L-carnitine + (9Z,12Z,15Z,18Z)-tetracosatetraenoyl-CoA  (mitochondria)
   Genes: CPT2
   MetaNetX MNXR104793

41. Active Transport (MAR02340)
   L-carnitine [mitochondria] + propanoyl-CoA [cytosol] <=> L-carnitine [cytosol] + propanoyl-CoA [mitochondria]
   Evidence: PMID 12133002, 4475632, 5810070
   MetaNetX MNXR105469

42. Carnitine O-Palmitoyltransferase (MAR00103), EC 2.3.1.21
   L-carnitine + (2E)-hexadecenoyl-CoA => CoA + hexadecenoylcarnitine(9)  (cytosol)
   Genes: CPT1A or CPT1C or CPT1B
   MetaNetX MNXR96388 Closed in the default model.

43. C161 Transport into the Mitochondria (MAR00105), EC 2.3.1.21
   hexadecenoylcarnitine(9) [cytosol] <=> hexadecenoylcarnitine(9) [mitochondria]
   Genes: SLC25A20
   MetaNetX MNXR96389

44. Transport of Octadecenoyl Coenzyme A into Mitochondrial Matrix (MAR00108), EC 2.3.1.21
   L-carnitine + oleoyl-CoA => CoA + octadecenoylcarnitine(5)  (cytosol)
   Genes: CPT1A or CPT1C or CPT1B
   Evidence: PMID 1988962
   MetaNetX MNXR96396 Closed in the default model.

45. C181 Transport into the Mitochondria (MAR00110), EC 2.3.1.21
   octadecenoylcarnitine(5) [cytosol] <=> octadecenoylcarnitine(5) [mitochondria]
   Genes: SLC25A20
   Evidence: PMID 14598172
   MetaNetX MNXR96397

46. Carnitine Octadecenoyl Transferase (MAR11310)
   CoA + octadecenoylcarnitine(5) => L-carnitine + oleoyl-CoA  (cytosol)
   Evidence: PMID 21749716
   MetaNetX MNXR96396 Closed in the default model.

47. Carnitine O-Palmitoyltransferase (MAR01488), EC 2.3.1.21
   L-carnitine + linolenoyl-CoA <=> CoA + Alpha-Linolenyl Carnitine  (cytosol)
   Genes: CPT1A or CPT1C or CPT1B
   MetaNetX MNXR101108

48. Transport into the Mitochondria (Carnitine) (MAR01491)
   Alpha-Linolenyl Carnitine [cytosol] <=> Alpha-Linolenyl Carnitine [mitochondria]
   Genes: SLC25A20
   MetaNetX MNXR101109

49. Production of Decanoylcarnitine (MAR04457)
   decanoyl-CoA + L-carnitine <=> CoA + Decanoyl Carnitine  (cytosol)
   Genes: CPT1A or CPT1C or CPT1B
   Evidence: PMID 18767270, 18075239

50. Transport of Decanoyl Carnitine into Extra Cellular Space (MAR04478)
   Decanoyl Carnitine [cytosol] => Decanoyl Carnitine [extracellular]
   Evidence: PMID 19720082 Closed in the default model.

51. Production of Sebacoylcarnitine (MAR04491)
   L-carnitine + Sebacoyl Coenzyme A => CoA + Sebacoyl Carnitine  (cytosol)
   Genes: CPT1A or CPT1C or CPT1B
   Evidence: PMID 20173117
   MetaNetX MNXR96375 Closed in the default model.

52. Transport of Sebacoyl Carnitine into Cytosol (MAR04479)
   Sebacoyl Carnitine [peroxisome] <=> Sebacoyl Carnitine [cytosol]
   Genes: SLC25A20
   Evidence: PMID 18264800
   MetaNetX MNXR96374

53. Transport of Sebacoyl Carnitine into Extra Cellular Space (MAR04502)
   Sebacoyl Carnitine [cytosol] => Sebacoyl Carnitine [extracellular]
   Evidence: PMID 6959231, 3119938
   MetaNetX MNXR96374 Closed in the default model.

54. Production of 3-Ohdecanoylcarnitinec (MAR04504)
   L-carnitine + (S)-hydroxydecanoyl-CoA <=> CoA + 3-Hydroxydecanoylcarnitine  (cytosol)
   Genes: CPT1A or CPT1C or CPT1B
   Evidence: PMID 10657396, 15794660
   MetaNetX MNXR96376

55. Transport of 3-Hydroxydecanoyl Carnitine into Extra Cellular Space (MAR04800)
   3-Hydroxydecanoylcarnitine [cytosol] => 3-Hydroxydecanoylcarnitine [extracellular]
   Evidence: PMID 19720082
   MetaNetX MNXR97224 Closed in the default model.

56. Production of Dodecanoylcarnitine (MAR04506)
   lauroyl-CoA + L-carnitine => CoA + Lauroyl Carnitine  (cytosol)
   Genes: CPT1A or CPT1C or CPT1B
   Evidence: PMID 12828998, 9498103, 3955080 Closed in the default model.

57. Transport of Lauroyl Carnitine into Extra Cellular Space (MAR04795)
   Lauroyl Carnitine [cytosol] => Lauroyl Carnitine [extracellular]
   Evidence: PMID 21463612, 12828998, 9498103, 20026021 Closed in the default model.

58. Production of 3-Ohdodecanoylcarnitinec (MAR04522)
   L-carnitine + (S)-3-hydroxydodecanoyl-CoA <=> CoA + 3-Hydroxydodecanoylcarnitine  (cytosol)
   Genes: CPT1A or CPT1C or CPT1B
   Evidence: PMID 10657396, 15794660
   MetaNetX MNXR96379

59. Transport of 3-Hydroxydodecanoyl Carnitine into Extra Cellular Space (MAR04794)
   3-Hydroxydodecanoylcarnitine [cytosol] => 3-Hydroxydodecanoylcarnitine [extracellular]
   Evidence: PMID 15535801
   MetaNetX MNXR97212

60. Production of Myristoylcarnitine (MAR04562)
   L-carnitine + myristoyl-CoA => CoA + tetradecanoylcarnitine  (cytosol)
   Genes: CPT1A or CPT1C or CPT1B
   Evidence: PMID 19137688, 15653102, 12403251
   MetaNetX MNXR104972 Closed in the default model.

61. Production of 3-Hydroxytetradecenoyl Carnitine (MAR04571)
   L-carnitine + 3-Hydroxy Tetradecenoyl-7 Coenzyme A <=> CoA + 3-Hydroxy Tetradecenoyl-7-Carnitine  (cytosol)
   Genes: CPT1A or CPT1C or CPT1B
   Evidence: PMID 21281499

62. Excretion of 3-Hydroxy Tetradecenoyl-7-Carnitine (MAR04576)
   3-Hydroxy Tetradecenoyl-7-Carnitine [cytosol] => 3-Hydroxy Tetradecenoyl-7-Carnitine [extracellular]
   Evidence: PMID 21281499 Closed in the default model.

63. Production of Tetradecadienoylcarnitine (MAR04581)
   L-carnitine + Tetradecadienoyl Coenzyme A => CoA + Tetradecadienoyl Carnitine  (cytosol)
   Genes: CPT1A or CPT1C or CPT1B
   Evidence: PMID 11433098 Closed in the default model.

64. Transport of Tetradecadienoyl Carnitine into Extra Cellular Space (MAR06856)
   Tetradecadienoyl Carnitine [cytosol] => Tetradecadienoyl Carnitine [extracellular]
   Evidence: PMID 19720082 Closed in the default model.

65. Production of 3-Hydroxytetradeca Dienoyl Carnitine (MAR04598)
   L-carnitine + 3-Hydroxy Trans5,8Tetradecadienoyl Coenzyme A <=> CoA + 3-Hydroxy Trans5,8Tetradecadienoyl Carnitine  (cytosol)
   Genes: CPT1A or CPT1C or CPT1B
   Evidence: PMID 21281499

66. Excretion of 3-Hydroxy Trans5,8Tetradecadienoyl Carnitine (MAR04609)
   3-Hydroxy Trans5,8Tetradecadienoyl Carnitine [cytosol] => 3-Hydroxy Trans5,8Tetradecadienoyl Carnitine [extracellular]
   Evidence: PMID 21281499 Closed in the default model.

67. Production of 3-Hydroxytetradecanoylcarnitine (MAR04610)
   L-carnitine + (S)-3-hydroxytetradecanoyl-CoA <=> CoA + 3-Hydroxy-Tetradecanoyl Carnitine  (cytosol)
   Genes: CPT1A or CPT1C or CPT1B
   Evidence: PMID 15896654
   MetaNetX MNXR96382

68. Transport of 3-Hydroxy-Tetradecanoyl Carnitine into Extra Cellular Space (MAR06590)
   3-Hydroxy-Tetradecanoyl Carnitine [cytosol] => 3-Hydroxy-Tetradecanoyl Carnitine [extracellular]
   Evidence: PMID 20583174
   MetaNetX MNXR100744 Closed in the default model.

69. Production of 3-Hydroxyhexadecenoylcarnitine (MAR04613)
   L-carnitine + 3-Hydroxyhexadecenoyl Coenzyme A <=> CoA + 3-Hydroxyhexadecenoylcarnitine  (cytosol)
   Genes: CPT1A or CPT1C or CPT1B
   Evidence: PMID 15794660

70. Transport of 3-Hydroxyhexadecenoyl Carnitine into Extra Cellular Space (MAR06494)
   3-Hydroxyhexadecenoylcarnitine [cytosol] => 3-Hydroxyhexadecenoylcarnitine [extracellular]
   Evidence: PMID 19720082 Closed in the default model.

71. Production of 3-Hydroxy Hexadecadienoyl Carnitine (MAR04620)
   L-carnitine + 3-Hydroxy Trans7,10-Hexadecadienoyl Coenzyme A <=> CoA + 3-Hydroxy Trans7,10-Hexadecadienoyl Carnitine  (cytosol)
   Genes: CPT1A or CPT1C or CPT1B
   Evidence: PMID 21281499

72. Excretion of 3-Hydroxy Trans7,10-Hexadecadienoyl Carnitine (MAR04622)
   3-Hydroxy Trans7,10-Hexadecadienoyl Carnitine [cytosol] => 3-Hydroxy Trans7,10-Hexadecadienoyl Carnitine [extracellular]
   Evidence: PMID 21281499 Closed in the default model.

73. Production of Hexadecanedioylcarnitine (MAR04624)
   L-carnitine + Hexadecanedioyl Coenzyme A <=> CoA + Hexadecanedioic Acid Mono-L-Carnitine Ester  (cytosol)
   Genes: CPT1A or CPT1C or CPT1B
   Evidence: PMID 20173117

74. Transport of Hexadecanedioic Acid Mono-L-Carnitine Ester into Extra Cellular Space (MAR04626)
   Hexadecanedioic Acid Mono-L-Carnitine Ester [cytosol] => Hexadecanedioic Acid Mono-L-Carnitine Ester [extracellular]
   Evidence: PMID 2064600 Closed in the default model.

75. Production of 3-Hydroxyhexadecanoylcarnitinec (MAR04634)
   L-carnitine + 3-Hydroxyhexadecanoyl Coenzyme A <=> CoA + 3-Hydroxyhexadecanoylcarnitine  (cytosol)
   Genes: CPT1A or CPT1C or CPT1B
   Evidence: PMID 15794660
   MetaNetX MNXR96392

76. Transport of 3-Hydroxyhexadecanoyl Carnitine into Extra Cellular Space (MAR06497)
   3-Hydroxyhexadecanoylcarnitine [cytosol] => 3-Hydroxyhexadecanoylcarnitine [extracellular]
   Evidence: PMID 19720082
   MetaNetX MNXR100618 Closed in the default model.

77. Production of 3-Hydroxyoctadecadienoylcarnitine (MAR04638)
   L-carnitine + 3-Hydroxyoctadecadienoyl Coenzyme A <=> CoA + 3-Hydroxyoctadecadienoylcarnitine  (cytosol)
   Genes: CPT1A or CPT1C or CPT1B
   Evidence: PMID 15794660

78. Transport of 3-Hydroxyoctadecadienoyl Carnitine into Extra Cellular Space (MAR06541)
   3-Hydroxyoctadecadienoylcarnitine [cytosol] => 3-Hydroxyoctadecadienoylcarnitine [extracellular] Closed in the default model.

79. Production of 3-Hydroxyoctadecanoylcarnitine (MAR04639)
   L-carnitine + (S)-3-Hydroxyoctadecanoyl Coenzyme A <=> CoA + 3-Hydroxyoctadecanoyl Carnitine  (cytosol)
   Genes: CPT1A or CPT1C or CPT1B
   Evidence: PMID 7977144

80. Transport of 3-Hydroxyoctadecanoyl Carnitine into Extra Cellular Space (MAR06582)
   3-Hydroxyoctadecanoyl Carnitine [cytosol] => 3-Hydroxyoctadecanoyl Carnitine [extracellular]
   Evidence: PMID 19720082 Closed in the default model.

81. Production of 3-Hydroxybytyryl Carnitinec (MAR04671)
   L-carnitine + (R)-3-hydroxybutanoyl-CoA <=> CoA + 3-Hydroxy Butyryl Carnitine  (cytosol)
   Genes: CPT1A or CPT1C or CPT1B
   Evidence: PMID 17442642
   MetaNetX MNXR96417

82. Transport of 3-Hydroxy Butyryl Carnitine into Extra Cellular Space (MAR04455)
   3-Hydroxy Butyryl Carnitine [cytosol] => 3-Hydroxy Butyryl Carnitine [extracellular]
   Evidence: PMID 20157782, 17347912, 11489939
   MetaNetX MNXR96226 Closed in the default model.

83. Production of Isovalerylcarnitine (MAR04707)
   L-carnitine + isovaleryl-CoA <=> CoA + Isovaleryl Carnitine  (cytosol)
   Genes: CPT1A or CPT1C or CPT1B
   Evidence: PMID 20807522, 20591710
   MetaNetX MNXR96421

84. Transport of Isovaleryl Carnitine into the Extra Cellular Space (MAR06594)
   Isovaleryl Carnitine [cytosol] => Isovaleryl Carnitine [extracellular]
   Evidence: PMID 19720082
   MetaNetX MNXR100895 Closed in the default model.

85. Production of Tiglylcarnitine (MAR04711)
   L-carnitine + tiglyl-CoA <=> CoA + Tiglyl Carnitine  (cytosol)
   Genes: CPT1A or CPT1C or CPT1B
   Evidence: PMID 8930414, 14518824
   MetaNetX MNXR96422

86. Transport of Tiglyl Carnitine into the Extra Cellular Fluid (MAR06858)
   Tiglyl Carnitine [cytosol] => Tiglyl Carnitine [extracellular]
   Evidence: PMID 20157782
   MetaNetX MNXR104864 Closed in the default model.

87. Production of Hexanoylcarnitine (MAR04719)
   hexanoyl-CoA + L-carnitine <=> CoA + Hexanoyl Carnitine  (cytosol)
   Genes: CPT1A or CPT1C or CPT1B
   Evidence: PMID 8214594, 8496747, 8491807

88. Transport of Hexanoyl Carnitine into the Extra Cellular Fluid (MAR04724)
   Hexanoyl Carnitine [cytosol] => Hexanoyl Carnitine [extracellular]
   Evidence: PMID 19720082 Closed in the default model.

89. Production of Adipoylcarnitine (MAR04745)
   L-carnitine + Adipoyl Coenzyme A => CoA + Adipoyl Carnitine  (cytosol)
   Genes: CPT1A or CPT1C or CPT1B
   MetaNetX MNXR95475 Closed in the default model.

90. Transport of Adipoyl Carnitine into Cytosol (MAR04728)
   Adipoyl Carnitine [peroxisome] <=> Adipoyl Carnitine [cytosol]
   Genes: SLC25A20
   Evidence: PMID 18264800
   MetaNetX MNXR96424

91. Transport of Adipoyl Carnitine into the Extra Cellular Fluid (MAR04747)
   Adipoyl Carnitine [cytosol] => Adipoyl Carnitine [extracellular]
   Evidence: PMID 19720082
   MetaNetX MNXR96424 Closed in the default model.

92. Production of Suberylcarnitine (MAR04759)
   L-carnitine + Suberyl Coenzyme A => CoA + Suberyl Carnitine  (cytosol)
   Genes: CPT1A or CPT1C or CPT1B
   MetaNetX MNXR96430 Closed in the default model.

93. Transport of Suberyl Carnitine into the Extra Cellular Space (MAR04761)
   Suberyl Carnitine [cytosol] => Suberyl Carnitine [extracellular]
   Evidence: PMID 6959231
   MetaNetX MNXR96431 Closed in the default model.

94. Transport of Suberyl Carnitine into Cytosol (MAR06825)
   Suberyl Carnitine [peroxisome] <=> Suberyl Carnitine [cytosol]
   Genes: SLC25A20
   Evidence: PMID 18264800
   MetaNetX MNXR96431

95. Formation of Dodecanedioyl Carnitine (MAR05104)
   L-carnitine + Dodecanedioyl Coenzyme A <=> CoA + Dodecanedioyl Carnitine  (cytosol)
   Genes: CPT1A or CPT1C or CPT1B
   Evidence: PMID 16146704

96. Excretion of Dodecanedioyl Carnitine (MAR04517)
   Dodecanedioyl Carnitine [cytosol] => Dodecanedioyl Carnitine [extracellular]
   Evidence: PMID 16146704 Closed in the default model.

97. Malonylcoa->Malonylcarnitine (MAR05434)
   L-carnitine + malonyl-CoA => CoA + Malonyl Carnitine  (cytosol)
   Genes: CPT1A or CPT1C or CPT1B
   Evidence: PMID 12651823, 18192268 Closed in the default model.

98. Transport of Malonyl Carnitine into Extra Cellular Space (MAR04653)
   Malonyl Carnitine [cytosol] => Malonyl Carnitine [extracellular]
   Evidence: PMID 19720082 Closed in the default model.

99. Succ->C4Dcc (MAR05456)
   L-carnitine + succinyl-CoA => CoA + Succinyl Carnitine  (cytosol)
   Genes: CPT1A or CPT1C or CPT1B
   Evidence: PMID 15060085 Closed in the default model.

100. Transport of Succinyl Carnitine into the Extra Cellular Space (MAR04669)
   Succinyl Carnitine [cytosol] => Succinyl Carnitine [extracellular]
   Evidence: PMID 9266369
   MetaNetX MNXR96416 Closed in the default model.

101. Production of Glutaryl Carnitine (MAR05991)
   H+ + L-carnitine + glutaryl-CoA <=> CoA + Glutaryl Carnitine  (cytosol)
   Genes: CPT1A or CPT1C or CPT1B
   Evidence: PMID 16602100

102. Transport of Glutaryl Carnitine into the Extra Cellular Fluid (MAR04713)
   Glutaryl Carnitine [cytosol] => Glutaryl Carnitine [extracellular]
   Evidence: PMID 19720082 Closed in the default model.

103. (3-Hydroxyisovalerylcoa->3-Hydroxyisovalerylcarnitine) (MAR06278)
   L-carnitine + 3-Hydroxyisovaleryl Coenzyme A <=> CoA + 3-Hydroxy-Isovaleryl Carnitine  (cytosol)
   Genes: CPT1A or CPT1C or CPT1B
   Evidence: PMID 8582058

104. Transport of 3-Hydroxy-Isovaleryl Carnitine into Extra Cellular Space (MAR06504)
   3-Hydroxy-Isovaleryl Carnitine [cytosol] => 3-Hydroxy-Isovaleryl Carnitine [extracellular]
   Evidence: PMID 19720082 Closed in the default model.

105. Transport of 11-Octadecenoyl Carnitine into the Mitochondrial Matrix (MAR06598)
   L-carnitine + 11-Octadecenoyl Coenzyme A <=> CoA + 11-Octadecenoyl Carnitine  (cytosol)
   Genes: CPT1A or CPT1C or CPT1B
   MetaNetX MNXR102139

106. Transport of 11-Octadecenoyl Carnitine into the Mitochondrial Matrix (MAR06599)
   11-Octadecenoyl Carnitine [cytosol] <=> 11-Octadecenoyl Carnitine [mitochondria]
   Genes: SLC25A20
   MetaNetX MNXR102140

107. Transport of 11-Octadecenoyl Carnitine into the Mitochondrial Matrix (MAR06600)
   CoA + 11-Octadecenoyl Carnitine <=> L-carnitine + 11-Octadecenoyl Coenzyme A  (mitochondria)
   Genes: CPT2
   MetaNetX MNXR102139

108. Beta Oxidation Fatty Acid (MAR00780), EC 4.2.1.74
   5 CoA + 4 FAD + 5 H2O + 5 NAD+ + 11-Octadecenoyl Coenzyme A => 5 acetyl-CoA + 4 FADH2 + 5 H+ + 5 NADH + octanoyl-CoA  (mitochondria)
   Genes: ACADM or ACADS
   MetaNetX MNXR99316

109. Fatty Acid Beta Oxidation (C18:1->C16:1), Mitochondrial (MAR05345)
   CoA + FAD + H2O + NAD+ + 11-Octadecenoyl Coenzyme A => acetyl-CoA + FADH2 + H+ + NADH + palmitoleoyl-CoA  (mitochondria)
   Genes: ACADVL and HADHA and HADHB
   Evidence: PMID 20195903, 20490924, 17143551

110. Beta Oxidation Fatty Acid (MAR00772), EC 4.2.1.74
   4 CoA + 3 FAD + 4 H2O + 4 NAD+ + palmitoleoyl-CoA => 4 acetyl-CoA + 3 FADH2 + 4 H+ + 4 NADH + octanoyl-CoA  (mitochondria)
   Genes: ACADM or ACADS
   MetaNetX MNXR99302

111. Fatty Acid Beta Oxidation (C16:1->C14:1), Mitochondrial (MAR05188)
   CoA + FAD + H2O + NAD+ + palmitoleoyl-CoA => acetyl-CoA + FADH2 + H+ + NADH + 7-Tetradecenoyl Coenzyme A  (mitochondria)
   Genes: ACADVL and HADHA and HADHB
   Evidence: PMID 20195903, 20490924, 17143551

112. Fatty Acid Beta Oxidation (C14:1->C12:1), Mitochondrial (MAR05111)
   CoA + FAD + H2O + NAD+ + 7-Tetradecenoyl Coenzyme A => acetyl-CoA + FADH2 + H+ + NADH + 5-Dodecenoyl Coenzyme A  (mitochondria)
   Genes: ACADVL and HADHA and HADHB
   Evidence: PMID 20195903, 20490924, 17143551

113. Fatty Acid Beta Oxidation (C12:1->C10:1), Mitochondrial (MAR05044)
   CoA + FAD + H2O + NAD+ + 5-Dodecenoyl Coenzyme A => acetyl-CoA + FADH2 + H+ + NADH + trans-3-decenoyl-CoA  (mitochondria)
   Genes: ACADM and ECHS1 and HADH and ACAA2
   Evidence: PMID 20195903, 20490924, 17143551

114. Fatty Acid Beta Oxidation (C14:1->C14:1Oh), Mitochondrial (MAR05120)
   FAD + H2O + 7-Tetradecenoyl Coenzyme A => FADH2 + 3-Hydroxy Tetradecenoyl-7 Coenzyme A  (mitochondria)
   Genes: ACADVL and HADHA
   Evidence: PMID 21281499

115. Transport of 3-Hydroxytetradecenoyl Coenzyme A from Mitochondria into Cytosol (MAR04566)
   3-Hydroxy Tetradecenoyl-7 Coenzyme A [mitochondria] <=> 3-Hydroxy Tetradecenoyl-7 Coenzyme A [cytosol]
   Genes: DBI
   Evidence: PMID 20511713, 11859412, 16908521, 8001684

116. Production of 3-Hydroxyhexadecenoylcoa (MAR05190)
   FAD + H2O + palmitoleoyl-CoA => FADH2 + 3-Hydroxyhexadecenoyl Coenzyme A  (mitochondria)
   Genes: ACADVL and HADHA
   Evidence: PMID 9510849, 10657369

117. Transport of 3-Hydroxyhexadecenoylcoa from Mitochondria into the Cytosol (MAR06493)
   3-Hydroxyhexadecenoyl Coenzyme A [mitochondria] <=> 3-Hydroxyhexadecenoyl Coenzyme A [cytosol]
   Genes: DBI
   Evidence: PMID 20511713, 11859412, 16908521, 8001684

118. Beta Oxidation of Fatty Acid (MAR00789), EC 4.2.1.74
   5 CoA + 2 FAD + 5 H2O + linolenoyl-CoA + 5 NAD+ => 5 acetyl-CoA + 2 FADH2 + 5 H+ + 5 NADH + octanoyl-CoA  (mitochondria)
   Genes: ACADM or ACADS
   MetaNetX MNXR99325

119. Fatty Acid Beta Oxidation (C18:3->C16:3), Mitochondrial (MAR05359)
   CoA + FAD + H2O + linolenoyl-CoA + NAD+ => acetyl-CoA + FADH2 + H+ + NADH + 7,10,13-Hexadecatrienoyl Coenzyme A  (mitochondria)
   Genes: ACADVL and HADHA and HADHB
   Evidence: PMID 20195903, 20490924, 17143551

120. Fatty Acid Beta Oxidation (C16:3->C14:3), Mitochondrial (MAR05194)
   CoA + FAD + H2O + NAD+ + 7,10,13-Hexadecatrienoyl Coenzyme A => acetyl-CoA + FADH2 + H+ + NADH + 5,8,11-Tetradecatrienoyl Coenzyme A  (mitochondria)
   Genes: ACADVL and HADHA and HADHB
   Evidence: PMID 20195903, 20490924, 17143551

121. Fatty Acid Beta Oxidation (C14:3->C12:3), Mitochondrial (MAR05177)
   CoA + FAD + H2O + NAD+ + 5,8,11-Tetradecatrienoyl Coenzyme A => acetyl-CoA + FADH2 + H+ + NADH + 3,6,9-Dodecatrienoyl Coenzyme A  (mitochondria)
   Genes: ACADVL and HADHA and HADHB
   Evidence: PMID 20195903, 20490924, 17143551

122. Isomerization (C12:3), Mitochondrial (MAR05090)
   3,6,9-Dodecatrienoyl Coenzyme A => 2,6,9-Dodecatrienoyl Coenzyme A  (mitochondria)
   Genes: ECI1
   Evidence: PMID 15351645

123. Fatty Acid Beta Oxidation (C12:3->C10:2), Mitochondrial (MAR05083)
   CoA + H2O + NAD+ + 2,6,9-Dodecatrienoyl Coenzyme A => acetyl-CoA + H+ + NADH + 4,7-Decadienoyl Coenzyme A  (mitochondria)
   Genes: ECHS1 and HADH and ACAA2
   Evidence: PMID 20195903, 20490924, 17143551

124. Fatty Acid Beta Oxidation (C10:2->C10:3), Mitochondrial (MAR04978)
   FAD + 4,7-Decadienoyl Coenzyme A => FADH2 + 2,4,7-Decatrienoyl Coenzyme A  (mitochondria)
   Genes: ACADM
   Evidence: PMID 15337167

125. Fatty Acid Beta Oxidation (C10:3->C10:2), Mitochondrial (MAR05001)
   H+ + NADPH + 2,4,7-Decatrienoyl Coenzyme A => NADP+ + 3,7-Decadienoyl Coenzyme A  (mitochondria)
   Genes: DECR1
   Evidence: PMID 7818482

126. Isomerization (C10:2), Mitochondrial (MAR04988)
   3,7-Decadienoyl Coenzyme A => 2,7-Decadienoyl Coenzyme A  (mitochondria)
   Genes: ECI1
   Evidence: PMID 15351645

127. Fatty Acid Beta Oxidation (C10:2->C8:1), Mitochondrial (MAR04984)
   CoA + H2O + NAD+ + 2,7-Decadienoyl Coenzyme A => acetyl-CoA + H+ + NADH + 5-Octenoyl Coenzyme A  (mitochondria)
   Genes: ECHS1 and HADH and ACAA2
   Evidence: PMID 20195903, 20490924, 17143551

128. Fatty Acid Beta Oxidation (C8:1->C6:1), Mitochondrial (MAR06320)
   CoA + FAD + H2O + NAD+ + 5-Octenoyl Coenzyme A => acetyl-CoA + FADH2 + H+ + NADH + 3-Hexenoyl Coenzyme A  (mitochondria)
   Genes: ACADM and ECHS1 and HADH and ACAA2
   Evidence: PMID 20195903, 20490924, 17143551

129. Isomerization (C6:1), Mitochondrial (MAR06281)
   3-Hexenoyl Coenzyme A => (2E)-hexenoyl-CoA  (mitochondria)
   Genes: ECI1
   Evidence: PMID 15351645

130. Hydrolysis of 7, 10, 13-Hexadecatrienoylcoa to 7, 10, 13-Hexadecatrienoic Acid (MAR11740), EC 3.1.2.2
   H2O + 7,10,13-Hexadecatrienoyl Coenzyme A => CoA + H+ + (Z,Z,Z)-7,10,13-Hexadecatrienoic Acid  (mitochondria)
   Genes: ACOT7 or ACOT8 or ACOT13 or ACOT2
   Evidence: PMID 11755680 Closed in the default model.

131. Beta Oxidation Fatty Acid (MAR00784), EC 4.2.1.74
   5 CoA + 4 FAD + 5 H2O + 5 NAD+ + oleoyl-CoA => 5 acetyl-CoA + 4 FADH2 + 5 H+ + 5 NADH + octanoyl-CoA  (mitochondria)
   Genes: ACADM or ACADS
   MetaNetX MNXR99317

132. Fatty-Acid- Coenzyme A Ligase (MAR00740), EC 6.2.1.3
   ATP + CoA + Phytanate <=> AMP + phytanoyl-CoA + PPi  (cytosol)
   Genes: SLC27A2
   MetaNetX MNXR99186

133. Fatty-Acid- Coenzyme A Ligase (Butanoate), Mitochondrial (MAR00742), EC 6.2.1.2
   ATP + CoA + butyrate => AMP + butyryl-CoA + PPi  (mitochondria)
   Genes: ACSM1
   Evidence: PMID 11470804, 3297476
   MetaNetX MNXR99200 Closed in the default model.

134. Beta Oxidation of Long Chain Fatty Acid (Odd Chain) (MAR00774), EC 1.3.99.3
   7 CoA + 7 FAD + 7 H2O + heptadecanoyl-CoA + 7 NAD+ => 7 acetyl-CoA + 7 FADH2 + 7 H+ + 7 NADH + propanoyl-CoA  (mitochondria)
   Genes: ACADM
   Evidence: PMID 2565344
   MetaNetX MNXR99312 Closed in the default model.

135. Beta Oxidation of Fatty Acid (MAR00785), EC 4.2.1.74
   5 CoA + 3 FAD + 5 H2O + linoleoyl-CoA + 5 NAD+ => 5 acetyl-CoA + 3 FADH2 + 5 H+ + 5 NADH + octanoyl-CoA  (mitochondria)
   Genes: ACADM or ACADS
   MetaNetX MNXR99321

136. Beta Oxidation of Fatty Acid (MAR00788), EC 4.2.1.74
   (6Z,9Z)-octadecadienoyl-CoA + 5 CoA + 3 FAD + 5 H2O + 5 NAD+ => 5 acetyl-CoA + 3 FADH2 + 5 H+ + 5 NADH + octanoyl-CoA  (mitochondria)
   Genes: ACADM or ACADS
   MetaNetX MNXR99322

137. Beta Oxidation of Long Chain Fatty Acid (MAR00869), EC 4.2.1.74
   CoA + eicosanoyl-CoA + FAD + H2O + NAD+ => acetyl-CoA + FADH2 + H+ + NADH + stearoyl-CoA  (mitochondria)
   Genes: ACADM or ACADS
   MetaNetX MNXR99336

138. Beta Oxidation of Long Chain Fatty Acid (MAR00776), EC 1.3.99.3
   CoA + FAD + H2O + NAD+ + stearoyl-CoA => acetyl-CoA + FADH2 + H+ + NADH + palmitoyl-CoA  (mitochondria)
   Genes: ACADM or ACADS
   Evidence: PMID 2565344, 3035565
   MetaNetX MNXR99313

139. Beta Oxidation of Long Chain Fatty Acid (MAR00756), EC 1.3.99.3
   7 CoA + 7 FAD + 7 H2O + 7 NAD+ + palmitoyl-CoA => 8 acetyl-CoA + 7 FADH2 + 7 H+ + 7 NADH  (mitochondria)
   Genes: ACADM or ACADS
   Evidence: PMID 2565344, 3035565
   MetaNetX MNXR99294

140. Beta Oxidation of Long Chain Fatty Acid (MAR00757), EC 4.2.1.74
   4 CoA + 4 FAD + 4 H2O + 4 NAD+ + palmitoyl-CoA => 4 acetyl-CoA + 4 FADH2 + 4 H+ + 4 NADH + octanoyl-CoA  (mitochondria)
   Genes: ACADM or ACADS
   MetaNetX MNXR99297

141. Palmitoyl Coenzyme A:Oxygen 2-Oxidoreductase (MAR02035), EC 1.3.99.3
   palmitoyl-CoA + ubiquinone => (2E)-hexadecenoyl-CoA + ubiquinol  (mitochondria)
   Genes: ACADVL or ACOX3 or ACADL or ACADM or ACOX1
   Evidence: PMID 17603022, 1774065, 3597357, 6240978, 7876265 Closed in the default model.

142. Fatty Acid Beta Oxidation (C16->C14), Mitochondrial (MAR05325)
   CoA + FAD + H2O + NAD+ + palmitoyl-CoA => acetyl-CoA + FADH2 + H+ + myristoyl-CoA + NADH  (mitochondria)
   Genes: ACADVL and HADHA and HADHB
   Evidence: PMID 20195903, 20490924, 17143551
   MetaNetX MNXR99295

143. Beta Oxidation of Long Chain Fatty Acid (MAR00752), EC 1.3.99.3
   6 CoA + 6 FAD + 6 H2O + myristoyl-CoA + 6 NAD+ => 7 acetyl-CoA + 6 FADH2 + 6 H+ + 6 NADH  (mitochondria)
   Genes: ACADM or ACADS
   Evidence: PMID 2565344
   MetaNetX MNXR99281

144. Trans-Tetradec-2-Enoyl Coenzyme A Reductase (MAR02183), EC 1.3.1.38
   myristoyl-CoA + NADP+ => (2E)-tetradecenoyl-CoA + H+ + NADPH  (mitochondria)
   Genes: PECR or MECR
   Evidence: PMID 12654921
   MetaNetX MNXR105364 Closed in the default model.

145. Acyl-CoA Oxidase (MAR02370), EC 1.3.3.6
   myristoyl-CoA + ubiquinone => (2E)-tetradecenoyl-CoA + ubiquinol  (mitochondria)
   Genes: ACOX3 or ACOX1
   Evidence: PMID 17603022, 1774065, 3597357, 6240978, 7876265 Closed in the default model.

146. Fatty Acid Beta Oxidation (C14->C12), Mitochondrial (MAR05179)
   CoA + FAD + H2O + myristoyl-CoA + NAD+ => acetyl-CoA + FADH2 + H+ + lauroyl-CoA + NADH  (mitochondria)
   Genes: ACADVL and HADHA and HADHB
   Evidence: PMID 20195903, 20490924, 17143551
   MetaNetX MNXR99282

147. Trans-Dodec-2-Enoyl Coenzyme A Reductase (MAR02149), EC 1.3.1.38
   lauroyl-CoA + NADP+ => (2E)-dodecenoyl-CoA + H+ + NADPH  (mitochondria)
   Genes: PECR or MECR
   Evidence: PMID 12654921
   MetaNetX MNXR95373 Closed in the default model.

148. Acyl-CoA Oxidase (MAR02367), EC 1.3.3.6
   lauroyl-CoA + ubiquinone => (2E)-dodecenoyl-CoA + ubiquinol  (mitochondria)
   Genes: ACOX3 or ACOX1
   Evidence: PMID 17603022, 1774065, 3597357, 6240978, 7876265 Closed in the default model.

149. Fatty Acid Beta Oxidation (C12->C10), Mitochondrial (MAR05095)
   CoA + FAD + H2O + lauroyl-CoA + NAD+ => acetyl-CoA + decanoyl-CoA + FADH2 + H+ + NADH  (mitochondria)
   Genes: ACADM and ECHS1 and HADH and ACAA2
   Evidence: PMID 20195903, 20490924, 17143551
   MetaNetX MNXR99273 Closed in the default model.

150. Trans-Dec-2-Enoyl Coenzyme A Reductase (MAR02187), EC 1.3.1.38
   decanoyl-CoA + NADP+ <=> (2E)-decenoyl-CoA + H+ + NADPH  (mitochondria)
   Genes: PECR or MECR
   Evidence: PMID 12654921
   Rhea 44963, 44960; MetaNetX MNXR95372

151. Fatty Acid Beta Oxidation (C10:1->C8), Mitochondrial (MAR04967)
   (2E)-decenoyl-CoA + CoA + H2O + NAD+ => acetyl-CoA + H+ + NADH + octanoyl-CoA  (mitochondria)
   Genes: ECHS1 and HADH and ACAA2
   Evidence: PMID 20195903, 20490924, 17143551 Closed in the default model.

152. Acyl-CoA Oxidase (MAR02373), EC 1.3.3.6
   decanoyl-CoA + ubiquinone => (2E)-decenoyl-CoA + ubiquinol  (mitochondria)
   Genes: ACOX3 or ACOX1
   Evidence: PMID 17603022, 1774065, 3597357, 6240978, 7876265 Closed in the default model.

153. Fatty Acid Beta Oxidation (C10->Ohc10), Mitochondrial (MAR05019)
   decanoyl-CoA + FAD + H2O => (S)-hydroxydecanoyl-CoA + FADH2  (mitochondria)
   Genes: ACADM and ECHS1
   Evidence: PMID 1730577, 1912723, 7318031 Closed in the default model.

154. Transport of (S)-3-Hydroxydecanoyl Coenzyme A from Mitochondria into the Cytosol (MAR06487)
   (S)-hydroxydecanoyl-CoA [mitochondria] <=> (S)-hydroxydecanoyl-CoA [cytosol]
   Genes: DBI
   Evidence: PMID 20511713, 11859412, 16908521, 8001684
   MetaNetX MNXR100582

155. Fatty Acid Beta Oxidation (C10->C8), Mitochondrial (MAR05024)
   CoA + decanoyl-CoA + FAD + H2O + NAD+ => acetyl-CoA + FADH2 + H+ + NADH + octanoyl-CoA  (mitochondria)
   Genes: ACADM and ECHS1 and HADH and ACAA2
   Evidence: PMID 20195903, 20490924, 17143551
   MetaNetX MNXR99262 Closed in the default model.

156. Fatty Acid Beta Oxidation (C12->Ohc12), Mitochondrial (MAR05098)
   FAD + H2O + lauroyl-CoA => (S)-3-hydroxydodecanoyl-CoA + FADH2  (mitochondria)
   Genes: ACADM and ECHS1
   Evidence: PMID 1730577 Closed in the default model.

157. Transport of (S)-3-Hydroxydodecanoyl Coenzyme A from Mitochondria into the Cytosol (MAR06489)
   (S)-3-hydroxydodecanoyl-CoA [mitochondria] <=> (S)-3-hydroxydodecanoyl-CoA [cytosol]
   Genes: DBI
   Evidence: PMID 20511713, 11859412, 16908521, 8001684
   MetaNetX MNXR100585

158. Fatty Acid Beta Oxidation (C14->C14Oh), Mitochondrial (MAR05181)
   FAD + H2O + myristoyl-CoA => (S)-3-hydroxytetradecanoyl-CoA + FADH2  (mitochondria)
   Genes: ACADVL and HADHA
   Evidence: PMID 11427448